Reactions with no subsystem in Komagataella phaffii GS115 (part 64 of 128)
Subsystem of modelPP_SOD (edkerk/pcSecYeastSpecies), a genome-scale metabolic model of Komagataella phaffii GS115. It holds 18082 reactions and 849 genes.

11307. PAS_chr1-4_0390 Misfolding (PAS_chr1-4_0390_degradation_misfolding_c)
   PAS_chr1-4_0390_misfolding → PAS_chr1-4_0390_subunit  (cytoplasm)

11308. r_PAS_chr1-4_0390_subunit_degradation
   743 H2O + 743 ATP + PAS_chr1-4_0390_subunit → 743 H+ + 743 Phosphate + 19 L-Glutamine + 44 L-Glutamate + 743 ADP + 10 L-Methionine + 47 L-Serine + 22 L-Alanine + 32 L-Aspartate + 30 Glycine + 29 L-Asparagine + 27 L-Arginine + 9 L-Tryptophan + 18 L-Phenylalanine + 47 L-Lysine + 29 L-Tyrosine + 42 L-Threonine + 6 L-Cysteine + 56 L-Leucine + 16 L-Histidine + 36 L-Valine + 19 L-Proline + 35 L-Isoleucine  (cytoplasm)

11309. PAS_chr1-4_0392 folding into c (PAS_chr1-4_0392_folding_c)
   PAS_chr1-4_0392_peptide → PAS_chr1-4_0392_folding  (cytoplasm)

11310. PAS_chr1-4_0392 Misfolding (PAS_chr1-4_0392_misfold_c)
   PAS_chr1-4_0392_folding → PAS_chr1-4_0392_misfolding  (cytoplasm)

11311. PAS_chr1-4_0392 Misfolding (PAS_chr1-4_0392_degradation_misfolding_c)
   PAS_chr1-4_0392_misfolding → PAS_chr1-4_0392_subunit  (cytoplasm)

11312. r_PAS_chr1-4_0392_subunit_degradation
   292 H2O + 292 ATP + PAS_chr1-4_0392_subunit → 292 H+ + 292 Phosphate + 15 L-Glutamine + 15 L-Glutamate + 292 ADP + 4 L-Methionine + 19 L-Serine + 13 L-Alanine + 11 L-Aspartate + 17 Glycine + 3 L-Asparagine + 10 L-Arginine + 3 L-Tryptophan + 11 L-Phenylalanine + 10 L-Lysine + L-Tyrosine + 13 L-Threonine + 3 L-Cysteine + 27 L-Leucine + 4 L-Histidine + 16 L-Valine + 11 L-Proline + 20 L-Isoleucine  (cytoplasm)

11313. PAS_chr1-4_0393 folding into c (PAS_chr1-4_0393_folding_c)
   PAS_chr1-4_0393_peptide → PAS_chr1-4_0393_folding  (cytoplasm)

11314. PAS_chr1-4_0393 Misfolding (PAS_chr1-4_0393_misfold_c)
   PAS_chr1-4_0393_folding → PAS_chr1-4_0393_misfolding  (cytoplasm)

11315. PAS_chr1-4_0393 Misfolding (PAS_chr1-4_0393_degradation_misfolding_c)
   PAS_chr1-4_0393_misfolding → PAS_chr1-4_0393_subunit  (cytoplasm)

11316. r_PAS_chr1-4_0393_subunit_degradation
   384 H2O + 384 ATP + PAS_chr1-4_0393_subunit → 384 H+ + 384 Phosphate + 7 L-Glutamine + 25 L-Glutamate + 384 ADP + 11 L-Methionine + 15 L-Serine + 33 L-Alanine + 17 L-Aspartate + 25 Glycine + 7 L-Asparagine + 11 L-Arginine + L-Tryptophan + 12 L-Phenylalanine + 24 L-Lysine + 5 L-Tyrosine + 11 L-Threonine + 7 L-Cysteine + 24 L-Leucine + 5 L-Histidine + 27 L-Valine + 10 L-Proline + 20 L-Isoleucine  (cytoplasm)

11317. PAS_chr1-4_0394_Post_translation_PSTA_sec_RAC_complex
   PAS_chr1-4_0394_peptide → PAS_chr1-4_0394_translocate_1  (cytoplasm)

11318. PAS_chr1-4_0394_Post_translation_PSTA_sec_Ssa1_Ydj1_Snl1_complex
   H2O + ATP + PAS_chr1-4_0394_translocate_1 → H+ + Phosphate + ADP + PAS_chr1-4_0394_translocate_2  (cytoplasm)

11319. PAS_chr1-4_0394_Post_translation_PSTA_sec_SEC61SEC63C_complex
   PAS_chr1-4_0394_translocate_2 → PAS_chr1-4_0394_translocate_3  (cytoplasm)

11320. PAS_chr1-4_0394_OG_EROG_Pmt2p_Pmt5p_Pmt1p_Pmt6p_Pmt4p_complex ER O-glycosylation (PAS_chr1-4_0394_OG_EROG_sec_Pmt2p_Pmt5p_Pmt1p_Pmt6p_Pmt4p_complex)
   2 Dolichyl phosphate D-mannose + PAS_chr1-4_0394 → 2 Dolichyl phosphate + PAS_chr1-4_0394_OG_M1  (endoplasmic reticulum)

11321. PAS_chr1-4_0417_Post_translation_PSTA_sec_RAC_complex
   PAS_chr1-4_0417_peptide → PAS_chr1-4_0417_translocate_1  (cytoplasm)

11322. PAS_chr1-4_0417_Post_translation_PSTA_sec_Ssa1_Ydj1_Snl1_complex
   H2O + ATP + PAS_chr1-4_0417_translocate_1 → H+ + Phosphate + ADP + PAS_chr1-4_0417_translocate_2  (cytoplasm)

11323. PAS_chr1-4_0417_Post_translation_PSTA_sec_SEC61SEC63C_complex
   PAS_chr1-4_0417_translocate_2 → PAS_chr1-4_0417_translocate_3  (cytoplasm)

11324. PAS_chr1-4_0426_Post_translation_PSTA_sec_RAC_complex
   PAS_chr1-4_0426_peptide → PAS_chr1-4_0426_translocate_1  (cytoplasm)

11325. PAS_chr1-4_0426_Post_translation_PSTA_sec_Ssa1_Ydj1_Snl1_complex
   H2O + ATP + PAS_chr1-4_0426_translocate_1 → H+ + Phosphate + ADP + PAS_chr1-4_0426_translocate_2  (cytoplasm)

11326. PAS_chr1-4_0426_Post_translation_PSTA_sec_SEC61SEC63C_complex
   PAS_chr1-4_0426_translocate_2 → PAS_chr1-4_0426_translocate_3  (cytoplasm)

11327. PAS_chr1-4_0429 folding into c (PAS_chr1-4_0429_folding_c)
   PAS_chr1-4_0429_peptide → PAS_chr1-4_0429_folding  (cytoplasm)

11328. PAS_chr1-4_0429 Misfolding (PAS_chr1-4_0429_misfold_c)
   PAS_chr1-4_0429_folding → PAS_chr1-4_0429_misfolding  (cytoplasm)

11329. PAS_chr1-4_0429 Misfolding (PAS_chr1-4_0429_degradation_misfolding_c)
   PAS_chr1-4_0429_misfolding → PAS_chr1-4_0429_subunit  (cytoplasm)

11330. r_PAS_chr1-4_0429_subunit_degradation
   366 H2O + 366 ATP + PAS_chr1-4_0429_subunit → 366 H+ + 366 Phosphate + 11 L-Glutamine + 24 L-Glutamate + 366 ADP + 8 L-Methionine + 18 L-Serine + 15 L-Alanine + 20 L-Aspartate + 11 Glycine + 18 L-Asparagine + 7 L-Arginine + 6 L-Tryptophan + 13 L-Phenylalanine + 25 L-Lysine + 7 L-Tyrosine + 18 L-Threonine + 6 L-Cysteine + 29 L-Leucine + 8 L-Histidine + 12 L-Valine + 11 L-Proline + 16 L-Isoleucine  (cytoplasm)

11331. PAS_chr1-4_0441_Post_translation_PSTA_sec_RAC_complex
   PAS_chr1-4_0441_peptide → PAS_chr1-4_0441_translocate_1  (cytoplasm)

11332. PAS_chr1-4_0441_Post_translation_PSTA_sec_Ssa1_Ydj1_Snl1_complex
   H2O + ATP + PAS_chr1-4_0441_translocate_1 → H+ + Phosphate + ADP + PAS_chr1-4_0441_translocate_2  (cytoplasm)

11333. PAS_chr1-4_0441_Post_translation_PSTA_sec_SEC61SEC63C_complex
   PAS_chr1-4_0441_translocate_2 → PAS_chr1-4_0441_translocate_3  (cytoplasm)

11334. PAS_chr1-4_0447 folding into c (PAS_chr1-4_0447_folding_c)
   PAS_chr1-4_0447_peptide → PAS_chr1-4_0447_folding  (cytoplasm)

11335. PAS_chr1-4_0447 Misfolding (PAS_chr1-4_0447_misfold_c)
   PAS_chr1-4_0447_folding → PAS_chr1-4_0447_misfolding  (cytoplasm)

11336. PAS_chr1-4_0447 Misfolding (PAS_chr1-4_0447_degradation_misfolding_c)
   PAS_chr1-4_0447_misfolding → PAS_chr1-4_0447_subunit  (cytoplasm)

11337. r_PAS_chr1-4_0447_subunit_degradation
   616 H2O + 616 ATP + PAS_chr1-4_0447_subunit → 616 H+ + 616 Phosphate + 19 L-Glutamine + 28 L-Glutamate + 616 ADP + 10 L-Methionine + 55 L-Serine + 25 L-Alanine + 18 L-Aspartate + 31 Glycine + 23 L-Asparagine + 20 L-Arginine + 5 L-Tryptophan + 20 L-Phenylalanine + 22 L-Lysine + 14 L-Tyrosine + 25 L-Threonine + 11 L-Cysteine + 48 L-Leucine + 10 L-Histidine + 37 L-Valine + 19 L-Proline + 35 L-Isoleucine  (cytoplasm)

11338. PAS_chr1-4_0448_Post_translation_PSTA_sec_RAC_complex
   PAS_chr1-4_0448_peptide → PAS_chr1-4_0448_translocate_1  (cytoplasm)

11339. PAS_chr1-4_0448_Post_translation_PSTA_sec_Ssa1_Ydj1_Snl1_complex
   H2O + ATP + PAS_chr1-4_0448_translocate_1 → H+ + Phosphate + ADP + PAS_chr1-4_0448_translocate_2  (cytoplasm)

11340. PAS_chr1-4_0448_Post_translation_PSTA_sec_SEC61SEC63C_complex
   PAS_chr1-4_0448_translocate_2 → PAS_chr1-4_0448_translocate_3  (cytoplasm)

11341. PAS_chr1-4_0450 folding into c (PAS_chr1-4_0450_folding_c)
   PAS_chr1-4_0450_peptide → PAS_chr1-4_0450_folding  (cytoplasm)

11342. PAS_chr1-4_0450 Misfolding (PAS_chr1-4_0450_misfold_c)
   PAS_chr1-4_0450_folding → PAS_chr1-4_0450_misfolding  (cytoplasm)

11343. PAS_chr1-4_0450 Misfolding (PAS_chr1-4_0450_degradation_misfolding_c)
   PAS_chr1-4_0450_misfolding → PAS_chr1-4_0450_subunit  (cytoplasm)

11344. r_PAS_chr1-4_0450_subunit_degradation
   395 H2O + 395 ATP + PAS_chr1-4_0450_subunit → 395 H+ + 395 Phosphate + 9 L-Glutamine + 27 L-Glutamate + 395 ADP + 4 L-Methionine + 19 L-Serine + 26 L-Alanine + 19 L-Aspartate + 17 Glycine + 16 L-Asparagine + 7 L-Arginine + 5 L-Tryptophan + 11 L-Phenylalanine + 31 L-Lysine + 11 L-Tyrosine + 14 L-Threonine + L-Cysteine + 28 L-Leucine + 4 L-Histidine + 22 L-Valine + 9 L-Proline + 25 L-Isoleucine  (cytoplasm)

11345. PAS_chr1-4_0463 folding into c (PAS_chr1-4_0463_folding_c)
   PAS_chr1-4_0463_peptide → PAS_chr1-4_0463_folding  (cytoplasm)

11346. PAS_chr1-4_0463 Misfolding (PAS_chr1-4_0463_misfold_c)
   PAS_chr1-4_0463_folding → PAS_chr1-4_0463_misfolding  (cytoplasm)

11347. PAS_chr1-4_0463 Misfolding (PAS_chr1-4_0463_degradation_misfolding_c)
   PAS_chr1-4_0463_misfolding → PAS_chr1-4_0463_subunit  (cytoplasm)

11348. r_PAS_chr1-4_0463_subunit_degradation
   598 H2O + 598 ATP + PAS_chr1-4_0463_subunit → 598 H+ + 598 Phosphate + 24 L-Glutamine + 50 L-Glutamate + 598 ADP + 6 L-Methionine + 24 L-Serine + 28 L-Alanine + 24 L-Aspartate + 27 Glycine + 23 L-Asparagine + 21 L-Arginine + 6 L-Tryptophan + 20 L-Phenylalanine + 45 L-Lysine + 18 L-Tyrosine + 14 L-Threonine + 9 L-Cysteine + 39 L-Leucine + 8 L-Histidine + 30 L-Valine + 19 L-Proline + 26 L-Isoleucine  (cytoplasm)

11349. PAS_chr1-4_0470_Post_translation_PSTA_sec_RAC_complex
   PAS_chr1-4_0470_peptide → PAS_chr1-4_0470_translocate_1  (cytoplasm)

11350. PAS_chr1-4_0470_Post_translation_PSTA_sec_Ssa1_Ydj1_Snl1_complex
   H2O + ATP + PAS_chr1-4_0470_translocate_1 → H+ + Phosphate + ADP + PAS_chr1-4_0470_translocate_2  (cytoplasm)

11351. PAS_chr1-4_0470_Post_translation_PSTA_sec_SEC61SEC63C_complex
   PAS_chr1-4_0470_translocate_2 → PAS_chr1-4_0470_translocate_3  (cytoplasm)

11352. PAS_chr1-4_0475_Post_translation_PSTA_sec_RAC_complex
   PAS_chr1-4_0475_peptide → PAS_chr1-4_0475_translocate_1  (cytoplasm)

11353. PAS_chr1-4_0475_Post_translation_PSTA_sec_Ssa1_Ydj1_Snl1_complex
   H2O + ATP + PAS_chr1-4_0475_translocate_1 → H+ + Phosphate + ADP + PAS_chr1-4_0475_translocate_2  (cytoplasm)

11354. PAS_chr1-4_0475_Post_translation_PSTA_sec_SEC61SEC63C_complex
   PAS_chr1-4_0475_translocate_2 → PAS_chr1-4_0475_translocate_3  (cytoplasm)

11355. PAS_chr1-4_0479_Post_translation_PSTA_sec_RAC_complex
   PAS_chr1-4_0479_peptide → PAS_chr1-4_0479_translocate_1  (cytoplasm)

11356. PAS_chr1-4_0479_Post_translation_PSTA_sec_Ssa1_Ydj1_Snl1_complex
   H2O + ATP + PAS_chr1-4_0479_translocate_1 → H+ + Phosphate + ADP + PAS_chr1-4_0479_translocate_2  (cytoplasm)

11357. PAS_chr1-4_0479_Post_translation_PSTA_sec_SEC61SEC63C_complex
   PAS_chr1-4_0479_translocate_2 → PAS_chr1-4_0479_translocate_3  (cytoplasm)

11358. PAS_chr1-4_0489 folding into c (PAS_chr1-4_0489_folding_c)
   PAS_chr1-4_0489_peptide → PAS_chr1-4_0489_folding  (cytoplasm)

11359. PAS_chr1-4_0489 Misfolding (PAS_chr1-4_0489_misfold_c)
   PAS_chr1-4_0489_folding → PAS_chr1-4_0489_misfolding  (cytoplasm)

11360. PAS_chr1-4_0489 Misfolding (PAS_chr1-4_0489_degradation_misfolding_c)
   PAS_chr1-4_0489_misfolding → PAS_chr1-4_0489_subunit  (cytoplasm)

11361. r_PAS_chr1-4_0489_subunit_degradation
   512 H2O + 512 ATP + PAS_chr1-4_0489_subunit → 512 H+ + 512 Phosphate + 13 L-Glutamine + 25 L-Glutamate + 512 ADP + 5 L-Methionine + 38 L-Serine + 37 L-Alanine + 18 L-Aspartate + 31 Glycine + 17 L-Asparagine + 14 L-Arginine + 2 L-Tryptophan + 16 L-Phenylalanine + 20 L-Lysine + 14 L-Tyrosine + 25 L-Threonine + L-Cysteine + 37 L-Leucine + 14 L-Histidine + 29 L-Valine + 15 L-Proline + 24 L-Isoleucine  (cytoplasm)

11362. PAS_chr1-4_0496 folding into c (PAS_chr1-4_0496_folding_c)
   PAS_chr1-4_0496_peptide → PAS_chr1-4_0496_folding  (cytoplasm)

11363. PAS_chr1-4_0496 Misfolding (PAS_chr1-4_0496_misfold_c)
   PAS_chr1-4_0496_folding → PAS_chr1-4_0496_misfolding  (cytoplasm)

11364. PAS_chr1-4_0496 Misfolding (PAS_chr1-4_0496_degradation_misfolding_c)
   PAS_chr1-4_0496_misfolding → PAS_chr1-4_0496_subunit  (cytoplasm)

11365. r_PAS_chr1-4_0496_subunit_degradation
   642 H2O + 642 ATP + PAS_chr1-4_0496_subunit → 642 H+ + 642 Phosphate + 26 L-Glutamine + 42 L-Glutamate + 642 ADP + 6 L-Methionine + 41 L-Serine + 26 L-Alanine + 23 L-Aspartate + 31 Glycine + 32 L-Asparagine + 20 L-Arginine + 6 L-Tryptophan + 25 L-Phenylalanine + 33 L-Lysine + 17 L-Tyrosine + 22 L-Threonine + 4 L-Cysteine + 55 L-Leucine + 6 L-Histidine + 33 L-Valine + 21 L-Proline + 26 L-Isoleucine  (cytoplasm)

11366. PAS_chr1-4_0519 folding into c (PAS_chr1-4_0519_folding_c)
   PAS_chr1-4_0519_peptide → PAS_chr1-4_0519_folding  (cytoplasm)

11367. PAS_chr1-4_0519 Misfolding (PAS_chr1-4_0519_misfold_c)
   PAS_chr1-4_0519_folding → PAS_chr1-4_0519_misfolding  (cytoplasm)

11368. PAS_chr1-4_0519 Misfolding (PAS_chr1-4_0519_degradation_misfolding_c)
   PAS_chr1-4_0519_misfolding → PAS_chr1-4_0519_subunit  (cytoplasm)

11369. r_PAS_chr1-4_0519_subunit_degradation
   661 H2O + 661 ATP + PAS_chr1-4_0519_subunit → 661 H+ + 661 Phosphate + 25 L-Glutamine + 65 L-Glutamate + 661 ADP + 9 L-Methionine + 44 L-Serine + 35 L-Alanine + 39 L-Aspartate + 10 Glycine + 39 L-Asparagine + 26 L-Arginine + 5 L-Tryptophan + 18 L-Phenylalanine + 46 L-Lysine + 19 L-Tyrosine + 23 L-Threonine + 5 L-Cysteine + 37 L-Leucine + 12 L-Histidine + 15 L-Valine + 21 L-Proline + 17 L-Isoleucine  (cytoplasm)

11370. PAS_chr1-4_0524 folding into c (PAS_chr1-4_0524_folding_c)
   PAS_chr1-4_0524_peptide → PAS_chr1-4_0524_folding  (cytoplasm)

11371. PAS_chr1-4_0524 Misfolding (PAS_chr1-4_0524_misfold_c)
   PAS_chr1-4_0524_folding → PAS_chr1-4_0524_misfolding  (cytoplasm)

11372. PAS_chr1-4_0524 Misfolding (PAS_chr1-4_0524_degradation_misfolding_c)
   PAS_chr1-4_0524_misfolding → PAS_chr1-4_0524_subunit  (cytoplasm)

11373. r_PAS_chr1-4_0524_subunit_degradation
   618 H2O + 618 ATP + PAS_chr1-4_0524_subunit → 618 H+ + 618 Phosphate + 18 L-Glutamine + 33 L-Glutamate + 618 ADP + 7 L-Methionine + 36 L-Serine + 26 L-Alanine + 28 L-Aspartate + 31 Glycine + 25 L-Asparagine + 12 L-Arginine + 6 L-Tryptophan + 23 L-Phenylalanine + 32 L-Lysine + 16 L-Tyrosine + 35 L-Threonine + 9 L-Cysteine + 47 L-Leucine + 17 L-Histidine + 29 L-Valine + 16 L-Proline + 31 L-Isoleucine  (cytoplasm)

11374. PAS_chr1-4_0534 folding into c (PAS_chr1-4_0534_folding_c)
   PAS_chr1-4_0534_peptide → PAS_chr1-4_0534_folding  (cytoplasm)

11375. PAS_chr1-4_0534 Misfolding (PAS_chr1-4_0534_misfold_c)
   PAS_chr1-4_0534_folding → PAS_chr1-4_0534_misfolding  (cytoplasm)

11376. PAS_chr1-4_0534 Misfolding (PAS_chr1-4_0534_degradation_misfolding_c)
   PAS_chr1-4_0534_misfolding → PAS_chr1-4_0534_subunit  (cytoplasm)

11377. r_PAS_chr1-4_0534_subunit_degradation
   1144 H2O + 1144 ATP + PAS_chr1-4_0534_subunit → 1144 H+ + 1144 Phosphate + 24 L-Glutamine + 57 L-Glutamate + 1144 ADP + 26 L-Methionine + 59 L-Serine + 48 L-Alanine + 61 L-Aspartate + 58 Glycine + 38 L-Asparagine + 32 L-Arginine + 20 L-Tryptophan + 34 L-Phenylalanine + 76 L-Lysine + 26 L-Tyrosine + 49 L-Threonine + 11 L-Cysteine + 76 L-Leucine + 19 L-Histidine + 63 L-Valine + 49 L-Proline + 55 L-Isoleucine  (cytoplasm)

11378. PAS_chr1-4_0545 folding into c (PAS_chr1-4_0545_folding_c)
   PAS_chr1-4_0545_peptide → PAS_chr1-4_0545_folding  (cytoplasm)

11379. PAS_chr1-4_0545 Misfolding (PAS_chr1-4_0545_misfold_c)
   PAS_chr1-4_0545_folding → PAS_chr1-4_0545_misfolding  (cytoplasm)

11380. PAS_chr1-4_0545 Misfolding (PAS_chr1-4_0545_degradation_misfolding_c)
   PAS_chr1-4_0545_misfolding → PAS_chr1-4_0545_subunit  (cytoplasm)

11381. r_PAS_chr1-4_0545_subunit_degradation
   534 H2O + 534 ATP + PAS_chr1-4_0545_subunit → 534 H+ + 534 Phosphate + 18 L-Glutamine + 14 L-Glutamate + 534 ADP + 5 L-Methionine + 31 L-Serine + 31 L-Alanine + 33 L-Aspartate + 24 Glycine + 26 L-Asparagine + 19 L-Arginine + 3 L-Tryptophan + 15 L-Phenylalanine + 23 L-Lysine + 16 L-Tyrosine + 27 L-Threonine + 6 L-Cysteine + 35 L-Leucine + 4 L-Histidine + 29 L-Valine + 16 L-Proline + 37 L-Isoleucine  (cytoplasm)

11382. PAS_chr1-4_0551 folding into c (PAS_chr1-4_0551_folding_c)
   PAS_chr1-4_0551_peptide → PAS_chr1-4_0551_folding  (cytoplasm)

11383. PAS_chr1-4_0551 Misfolding (PAS_chr1-4_0551_misfold_c)
   PAS_chr1-4_0551_folding → PAS_chr1-4_0551_misfolding  (cytoplasm)

11384. PAS_chr1-4_0551 Misfolding (PAS_chr1-4_0551_degradation_misfolding_c)
   PAS_chr1-4_0551_misfolding → PAS_chr1-4_0551_subunit  (cytoplasm)

11385. r_PAS_chr1-4_0551_subunit_degradation
   1752 H2O + 1752 ATP + PAS_chr1-4_0551_subunit → 1752 H+ + 1752 Phosphate + 53 L-Glutamine + 86 L-Glutamate + 1752 ADP + 29 L-Methionine + 126 L-Serine + 98 L-Alanine + 85 L-Aspartate + 111 Glycine + 67 L-Asparagine + 61 L-Arginine + 16 L-Tryptophan + 55 L-Phenylalanine + 62 L-Lysine + 33 L-Tyrosine + 62 L-Threonine + 15 L-Cysteine + 132 L-Leucine + 21 L-Histidine + 92 L-Valine + 63 L-Proline + 82 L-Isoleucine  (cytoplasm)

11386. PAS_chr1-4_0561 folding into c (PAS_chr1-4_0561_folding_c)
   PAS_chr1-4_0561_peptide → PAS_chr1-4_0561_folding  (cytoplasm)

11387. PAS_chr1-4_0561 Misfolding (PAS_chr1-4_0561_misfold_c)
   PAS_chr1-4_0561_folding → PAS_chr1-4_0561_misfolding  (cytoplasm)

11388. PAS_chr1-4_0561 Misfolding (PAS_chr1-4_0561_degradation_misfolding_c)
   PAS_chr1-4_0561_misfolding → PAS_chr1-4_0561_subunit  (cytoplasm)

11389. r_PAS_chr1-4_0561_subunit_degradation
   644 H2O + 644 ATP + PAS_chr1-4_0561_subunit → 644 H+ + 644 Phosphate + 22 L-Glutamine + 39 L-Glutamate + 644 ADP + 10 L-Methionine + 24 L-Serine + 36 L-Alanine + 28 L-Aspartate + 38 Glycine + 18 L-Asparagine + 20 L-Arginine + 3 L-Tryptophan + 21 L-Phenylalanine + 36 L-Lysine + 19 L-Tyrosine + 26 L-Threonine + 6 L-Cysteine + 53 L-Leucine + 9 L-Histidine + 28 L-Valine + 27 L-Proline + 34 L-Isoleucine  (cytoplasm)

11390. PAS_chr1-4_0566 folding into c (PAS_chr1-4_0566_folding_c)
   PAS_chr1-4_0566_peptide → PAS_chr1-4_0566_folding  (cytoplasm)

11391. PAS_chr1-4_0566 Misfolding (PAS_chr1-4_0566_misfold_c)
   PAS_chr1-4_0566_folding → PAS_chr1-4_0566_misfolding  (cytoplasm)

11392. PAS_chr1-4_0566 Misfolding (PAS_chr1-4_0566_degradation_misfolding_c)
   PAS_chr1-4_0566_misfolding → PAS_chr1-4_0566_subunit  (cytoplasm)

11393. r_PAS_chr1-4_0566_subunit_degradation
   495 H2O + 495 ATP + PAS_chr1-4_0566_subunit → 495 H+ + 495 Phosphate + 14 L-Glutamine + 21 L-Glutamate + 495 ADP + 10 L-Methionine + 33 L-Serine + 15 L-Alanine + 17 L-Aspartate + 21 Glycine + 24 L-Asparagine + 8 L-Arginine + 3 L-Tryptophan + 22 L-Phenylalanine + 22 L-Lysine + 17 L-Tyrosine + 20 L-Threonine + 7 L-Cysteine + 42 L-Leucine + 18 L-Histidine + 21 L-Valine + 18 L-Proline + 29 L-Isoleucine  (cytoplasm)

11394. PAS_chr1-4_0579 folding into c (PAS_chr1-4_0579_folding_c)
   PAS_chr1-4_0579_peptide → PAS_chr1-4_0579_folding  (cytoplasm)

11395. PAS_chr1-4_0579 Misfolding (PAS_chr1-4_0579_misfold_c)
   PAS_chr1-4_0579_folding → PAS_chr1-4_0579_misfolding  (cytoplasm)

11396. PAS_chr1-4_0579 Misfolding (PAS_chr1-4_0579_degradation_misfolding_c)
   PAS_chr1-4_0579_misfolding → PAS_chr1-4_0579_subunit  (cytoplasm)

11397. r_PAS_chr1-4_0579_subunit_degradation
   570 H2O + 570 ATP + PAS_chr1-4_0579_subunit → 570 H+ + 570 Phosphate + 11 L-Glutamine + 27 L-Glutamate + 570 ADP + 8 L-Methionine + 30 L-Serine + 20 L-Alanine + 33 L-Aspartate + 38 Glycine + 18 L-Asparagine + 25 L-Arginine + 6 L-Tryptophan + 18 L-Phenylalanine + 20 L-Lysine + 19 L-Tyrosine + 33 L-Threonine + 5 L-Cysteine + 46 L-Leucine + 10 L-Histidine + 29 L-Valine + 20 L-Proline + 24 L-Isoleucine  (cytoplasm)

11398. PAS_chr1-4_0598 folding into c (PAS_chr1-4_0598_folding_c)
   PAS_chr1-4_0598_peptide → PAS_chr1-4_0598_folding  (cytoplasm)

11399. PAS_chr1-4_0598 Misfolding (PAS_chr1-4_0598_misfold_c)
   PAS_chr1-4_0598_folding → PAS_chr1-4_0598_misfolding  (cytoplasm)

11400. PAS_chr1-4_0598 Misfolding (PAS_chr1-4_0598_degradation_misfolding_c)
   PAS_chr1-4_0598_misfolding → PAS_chr1-4_0598_subunit  (cytoplasm)

11401. r_PAS_chr1-4_0598_subunit_degradation
   936 H2O + 936 ATP + PAS_chr1-4_0598_subunit → 936 H+ + 936 Phosphate + 18 L-Glutamine + 49 L-Glutamate + 936 ADP + 15 L-Methionine + 35 L-Serine + 43 L-Alanine + 60 L-Aspartate + 41 Glycine + 38 L-Asparagine + 32 L-Arginine + 12 L-Tryptophan + 36 L-Phenylalanine + 72 L-Lysine + 24 L-Tyrosine + 40 L-Threonine + 4 L-Cysteine + 55 L-Leucine + 14 L-Histidine + 53 L-Valine + 25 L-Proline + 55 L-Isoleucine  (cytoplasm)

11402. PAS_chr1-4_0601_Post_translation_PSTA_sec_RAC_complex
   PAS_chr1-4_0601_peptide → PAS_chr1-4_0601_translocate_1  (cytoplasm)

11403. PAS_chr1-4_0601_Post_translation_PSTA_sec_Ssa1_Ydj1_Snl1_complex
   H2O + ATP + PAS_chr1-4_0601_translocate_1 → H+ + Phosphate + ADP + PAS_chr1-4_0601_translocate_2  (cytoplasm)

11404. PAS_chr1-4_0601_Post_translation_PSTA_sec_SEC61SEC63C_complex
   PAS_chr1-4_0601_translocate_2 → PAS_chr1-4_0601_translocate_3  (cytoplasm)

11405. PAS_chr1-4_0604 folding into c (PAS_chr1-4_0604_folding_c)
   PAS_chr1-4_0604_peptide → PAS_chr1-4_0604_folding  (cytoplasm)

11406. PAS_chr1-4_0604 Misfolding (PAS_chr1-4_0604_misfold_c)
   PAS_chr1-4_0604_folding → PAS_chr1-4_0604_misfolding  (cytoplasm)

11407. PAS_chr1-4_0604 Misfolding (PAS_chr1-4_0604_degradation_misfolding_c)
   PAS_chr1-4_0604_misfolding → PAS_chr1-4_0604_subunit  (cytoplasm)

11408. r_PAS_chr1-4_0604_subunit_degradation
   453 H2O + 453 ATP + PAS_chr1-4_0604_subunit → 453 H+ + 453 Phosphate + 14 L-Glutamine + 14 L-Glutamate + 453 ADP + 4 L-Methionine + 16 L-Serine + 36 L-Alanine + 22 L-Aspartate + 28 Glycine + 15 L-Asparagine + 11 L-Arginine + 5 L-Tryptophan + 17 L-Phenylalanine + 25 L-Lysine + 11 L-Tyrosine + 24 L-Threonine + L-Cysteine + 30 L-Leucine + 8 L-Histidine + 36 L-Valine + 16 L-Proline + 17 L-Isoleucine  (cytoplasm)

11409. PAS_chr1-4_0608 folding into c (PAS_chr1-4_0608_folding_c)
   PAS_chr1-4_0608_peptide → PAS_chr1-4_0608_folding  (cytoplasm)

11410. PAS_chr1-4_0608 Misfolding (PAS_chr1-4_0608_misfold_c)
   PAS_chr1-4_0608_folding → PAS_chr1-4_0608_misfolding  (cytoplasm)

11411. PAS_chr1-4_0608 Misfolding (PAS_chr1-4_0608_degradation_misfolding_c)
   PAS_chr1-4_0608_misfolding → PAS_chr1-4_0608_subunit  (cytoplasm)

11412. r_PAS_chr1-4_0608_subunit_degradation
   626 H2O + 626 ATP + PAS_chr1-4_0608_subunit → 626 H+ + 626 Phosphate + 16 L-Glutamine + 38 L-Glutamate + 626 ADP + 10 L-Methionine + 35 L-Serine + 35 L-Alanine + 27 L-Aspartate + 32 Glycine + 13 L-Asparagine + 16 L-Arginine + 6 L-Tryptophan + 34 L-Phenylalanine + 37 L-Lysine + 16 L-Tyrosine + 22 L-Threonine + 2 L-Cysteine + 49 L-Leucine + 8 L-Histidine + 24 L-Valine + 36 L-Proline + 27 L-Isoleucine  (cytoplasm)

11413. PAS_chr1-4_0617_Post_translation_PSTA_sec_RAC_complex
   PAS_chr1-4_0617_peptide → PAS_chr1-4_0617_translocate_1  (cytoplasm)

11414. PAS_chr1-4_0617_Post_translation_PSTA_sec_Ssa1_Ydj1_Snl1_complex
   H2O + ATP + PAS_chr1-4_0617_translocate_1 → H+ + Phosphate + ADP + PAS_chr1-4_0617_translocate_2  (cytoplasm)

11415. PAS_chr1-4_0617_Post_translation_PSTA_sec_SEC61SEC63C_complex
   PAS_chr1-4_0617_translocate_2 → PAS_chr1-4_0617_translocate_3  (cytoplasm)

11416. PAS_chr1-4_0619_Post_translation_PSTA_sec_RAC_complex
   PAS_chr1-4_0619_peptide → PAS_chr1-4_0619_translocate_1  (cytoplasm)

11417. PAS_chr1-4_0619_Post_translation_PSTA_sec_Ssa1_Ydj1_Snl1_complex
   H2O + ATP + PAS_chr1-4_0619_translocate_1 → H+ + Phosphate + ADP + PAS_chr1-4_0619_translocate_2  (cytoplasm)

11418. PAS_chr1-4_0619_Post_translation_PSTA_sec_SEC61SEC63C_complex
   PAS_chr1-4_0619_translocate_2 → PAS_chr1-4_0619_translocate_3  (cytoplasm)

11419. PAS_chr1-4_0644 folding into c (PAS_chr1-4_0644_folding_c)
   PAS_chr1-4_0644_peptide → PAS_chr1-4_0644_folding  (cytoplasm)

11420. PAS_chr1-4_0644 Misfolding (PAS_chr1-4_0644_misfold_c)
   PAS_chr1-4_0644_folding → PAS_chr1-4_0644_misfolding  (cytoplasm)

11421. PAS_chr1-4_0644 Misfolding (PAS_chr1-4_0644_degradation_misfolding_c)
   PAS_chr1-4_0644_misfolding → PAS_chr1-4_0644_subunit  (cytoplasm)

11422. r_PAS_chr1-4_0644_subunit_degradation
   891 H2O + 891 ATP + PAS_chr1-4_0644_subunit → 891 H+ + 891 Phosphate + 36 L-Glutamine + 41 L-Glutamate + 891 ADP + 11 L-Methionine + 52 L-Serine + 36 L-Alanine + 42 L-Aspartate + 35 Glycine + 44 L-Asparagine + 25 L-Arginine + 25 L-Phenylalanine + 58 L-Lysine + 17 L-Tyrosine + 40 L-Threonine + 5 L-Cysteine + 69 L-Leucine + 12 L-Histidine + 40 L-Valine + 34 L-Proline + 65 L-Isoleucine  (cytoplasm)

11423. sec_Vps1p_Chc1p_Clc1p_complex_formation
   PAS_chr1-4_0644_folding + PAS_chr1-4_0158_folding + PAS_chr1-4_0546_folding → sec_Vps1p_Chc1p_Clc1p_complex  (cytoplasm)

11424. PAS_chr1-4_0659 folding into c (PAS_chr1-4_0659_folding_c)
   PAS_chr1-4_0659_peptide → PAS_chr1-4_0659_folding  (cytoplasm)

11425. PAS_chr1-4_0659 Misfolding (PAS_chr1-4_0659_misfold_c)
   PAS_chr1-4_0659_folding → PAS_chr1-4_0659_misfolding  (cytoplasm)

11426. PAS_chr1-4_0659 Misfolding (PAS_chr1-4_0659_degradation_misfolding_c)
   PAS_chr1-4_0659_misfolding → PAS_chr1-4_0659_subunit  (cytoplasm)

11427. r_PAS_chr1-4_0659_subunit_degradation
   221 H2O + 221 ATP + PAS_chr1-4_0659_subunit → 221 H+ + 221 Phosphate + L-Glutamine + 8 L-Glutamate + 221 ADP + 2 L-Methionine + 10 L-Serine + 20 L-Alanine + 11 L-Aspartate + 14 Glycine + 4 L-Asparagine + 3 L-Arginine + 2 L-Tryptophan + 8 L-Phenylalanine + 12 L-Lysine + 5 L-Tyrosine + 12 L-Threonine + 2 L-Cysteine + 11 L-Leucine + L-Histidine + 22 L-Valine + 12 L-Proline + 11 L-Isoleucine  (cytoplasm)

11428. PAS_chr1-4_0669 folding into c (PAS_chr1-4_0669_folding_c)
   PAS_chr1-4_0669_peptide → PAS_chr1-4_0669_folding  (cytoplasm)

11429. PAS_chr1-4_0669 Misfolding (PAS_chr1-4_0669_misfold_c)
   PAS_chr1-4_0669_folding → PAS_chr1-4_0669_misfolding  (cytoplasm)

11430. PAS_chr1-4_0669 Misfolding (PAS_chr1-4_0669_degradation_misfolding_c)
   PAS_chr1-4_0669_misfolding → PAS_chr1-4_0669_subunit  (cytoplasm)

11431. r_PAS_chr1-4_0669_subunit_degradation
   245 H2O + 245 ATP + PAS_chr1-4_0669_subunit → 245 H+ + 245 Phosphate + 5 L-Glutamine + 11 L-Glutamate + 245 ADP + 5 L-Methionine + 16 L-Serine + 5 L-Alanine + 15 L-Aspartate + 10 Glycine + 6 L-Asparagine + 8 L-Arginine + L-Tryptophan + 6 L-Phenylalanine + 16 L-Lysine + 8 L-Tyrosine + 12 L-Threonine + 4 L-Cysteine + 17 L-Leucine + 7 L-Histidine + 8 L-Valine + 10 L-Proline + 20 L-Isoleucine  (cytoplasm)

11432. PAS_chr1-4_0673_Post_translation_PSTA_sec_RAC_complex
   PAS_chr1-4_0673_peptide → PAS_chr1-4_0673_translocate_1  (cytoplasm)

11433. PAS_chr1-4_0673_Post_translation_PSTA_sec_Ssa1_Ydj1_Snl1_complex
   H2O + ATP + PAS_chr1-4_0673_translocate_1 → H+ + Phosphate + ADP + PAS_chr1-4_0673_translocate_2  (cytoplasm)

11434. PAS_chr1-4_0673_Post_translation_PSTA_sec_SEC61SEC63C_complex
   PAS_chr1-4_0673_translocate_2 → PAS_chr1-4_0673_translocate_3  (cytoplasm)

11435. PAS_chr1-4_0685_Post_translation_PSTA_sec_RAC_complex
   PAS_chr1-4_0685_peptide → PAS_chr1-4_0685_translocate_1  (cytoplasm)

11436. PAS_chr1-4_0685_Post_translation_PSTA_sec_Ssa1_Ydj1_Snl1_complex
   H2O + ATP + PAS_chr1-4_0685_translocate_1 → H+ + Phosphate + ADP + PAS_chr1-4_0685_translocate_2  (cytoplasm)

11437. PAS_chr1-4_0685_Post_translation_PSTA_sec_SEC61SEC63C_complex
   PAS_chr1-4_0685_translocate_2 → PAS_chr1-4_0685_translocate_3  (cytoplasm)

11438. PAS_chr1-4_0696_Post_translation_PSTA_sec_RAC_complex
   PAS_chr1-4_0696_peptide → PAS_chr1-4_0696_translocate_1  (cytoplasm)

11439. PAS_chr1-4_0696_Post_translation_PSTA_sec_Ssa1_Ydj1_Snl1_complex
   H2O + ATP + PAS_chr1-4_0696_translocate_1 → H+ + Phosphate + ADP + PAS_chr1-4_0696_translocate_2  (cytoplasm)

11440. PAS_chr1-4_0696_Post_translation_PSTA_sec_SEC61SEC63C_complex
   PAS_chr1-4_0696_translocate_2 → PAS_chr1-4_0696_translocate_3  (cytoplasm)

11441. PAS_chr1-4_0697 folding into c (PAS_chr1-4_0697_folding_c)
   PAS_chr1-4_0697_peptide → PAS_chr1-4_0697_folding  (cytoplasm)

11442. PAS_chr1-4_0697 Misfolding (PAS_chr1-4_0697_misfold_c)
   PAS_chr1-4_0697_folding → PAS_chr1-4_0697_misfolding  (cytoplasm)

11443. PAS_chr1-4_0697 Misfolding (PAS_chr1-4_0697_degradation_misfolding_c)
   PAS_chr1-4_0697_misfolding → PAS_chr1-4_0697_subunit  (cytoplasm)

11444. r_PAS_chr1-4_0697_subunit_degradation
   265 H2O + 265 ATP + PAS_chr1-4_0697_subunit → 265 H+ + 265 Phosphate + 8 L-Glutamine + 13 L-Glutamate + 265 ADP + 4 L-Methionine + 14 L-Serine + 8 L-Alanine + 11 L-Aspartate + 16 Glycine + 16 L-Asparagine + 10 L-Arginine + 3 L-Tryptophan + 7 L-Phenylalanine + 13 L-Lysine + 4 L-Tyrosine + 10 L-Threonine + L-Cysteine + 24 L-Leucine + 2 L-Histidine + 16 L-Valine + 7 L-Proline + 18 L-Isoleucine  (cytoplasm)

11445. PAS_chr2-1_0011 folding into c (PAS_chr2-1_0011_folding_c)
   PAS_chr2-1_0011_peptide → PAS_chr2-1_0011_folding  (cytoplasm)

11446. PAS_chr2-1_0011 Misfolding (PAS_chr2-1_0011_misfold_c)
   PAS_chr2-1_0011_folding → PAS_chr2-1_0011_misfolding  (cytoplasm)

11447. PAS_chr2-1_0011 Misfolding (PAS_chr2-1_0011_degradation_misfolding_c)
   PAS_chr2-1_0011_misfolding → PAS_chr2-1_0011_subunit  (cytoplasm)

11448. r_PAS_chr2-1_0011_subunit_degradation
   865 H2O + 865 ATP + PAS_chr2-1_0011_subunit → 865 H+ + 865 Phosphate + 22 L-Glutamine + 47 L-Glutamate + 865 ADP + 8 L-Methionine + 62 L-Serine + 29 L-Alanine + 45 L-Aspartate + 44 Glycine + 30 L-Asparagine + 26 L-Arginine + 5 L-Tryptophan + 28 L-Phenylalanine + 56 L-Lysine + 17 L-Tyrosine + 33 L-Threonine + 8 L-Cysteine + 80 L-Leucine + 18 L-Histidine + 37 L-Valine + 23 L-Proline + 49 L-Isoleucine  (cytoplasm)

11449. PAS_chr2-1_0014 folding into c (PAS_chr2-1_0014_folding_c)
   PAS_chr2-1_0014_peptide → PAS_chr2-1_0014_folding  (cytoplasm)

11450. PAS_chr2-1_0014 Misfolding (PAS_chr2-1_0014_misfold_c)
   PAS_chr2-1_0014_folding → PAS_chr2-1_0014_misfolding  (cytoplasm)

11451. PAS_chr2-1_0014 Misfolding (PAS_chr2-1_0014_degradation_misfolding_c)
   PAS_chr2-1_0014_misfolding → PAS_chr2-1_0014_subunit  (cytoplasm)

11452. r_PAS_chr2-1_0014_subunit_degradation
   542 H2O + 542 ATP + PAS_chr2-1_0014_subunit → 542 H+ + 542 Phosphate + 16 L-Glutamine + 31 L-Glutamate + 542 ADP + 2 L-Methionine + 29 L-Serine + 28 L-Alanine + 30 L-Aspartate + 31 Glycine + 12 L-Asparagine + 24 L-Arginine + 7 L-Tryptophan + 28 L-Phenylalanine + 30 L-Lysine + 9 L-Tyrosine + 18 L-Threonine + L-Cysteine + 34 L-Leucine + 13 L-Histidine + 23 L-Valine + 29 L-Proline + 23 L-Isoleucine  (cytoplasm)

11453. PAS_chr2-1_0016 folding into c (PAS_chr2-1_0016_folding_c)
   PAS_chr2-1_0016_peptide → PAS_chr2-1_0016_folding  (cytoplasm)

11454. PAS_chr2-1_0016 Misfolding (PAS_chr2-1_0016_misfold_c)
   PAS_chr2-1_0016_folding → PAS_chr2-1_0016_misfolding  (cytoplasm)

11455. PAS_chr2-1_0016 Misfolding (PAS_chr2-1_0016_degradation_misfolding_c)
   PAS_chr2-1_0016_misfolding → PAS_chr2-1_0016_subunit  (cytoplasm)

11456. r_PAS_chr2-1_0016_subunit_degradation
   296 H2O + 296 ATP + PAS_chr2-1_0016_subunit → 296 H+ + 296 Phosphate + 6 L-Glutamine + 14 L-Glutamate + 296 ADP + 3 L-Methionine + 16 L-Serine + 16 L-Alanine + 14 L-Aspartate + 19 Glycine + 13 L-Asparagine + 3 L-Arginine + 5 L-Tryptophan + 11 L-Phenylalanine + 16 L-Lysine + 6 L-Tyrosine + 13 L-Threonine + 3 L-Cysteine + 21 L-Leucine + 6 L-Histidine + 18 L-Valine + 14 L-Proline + 12 L-Isoleucine  (cytoplasm)

11457. PAS_chr2-1_0037 folding into c (PAS_chr2-1_0037_folding_c)
   PAS_chr2-1_0037_peptide → PAS_chr2-1_0037_folding  (cytoplasm)

11458. PAS_chr2-1_0037 Misfolding (PAS_chr2-1_0037_misfold_c)
   PAS_chr2-1_0037_folding → PAS_chr2-1_0037_misfolding  (cytoplasm)

11459. PAS_chr2-1_0037 Misfolding (PAS_chr2-1_0037_degradation_misfolding_c)
   PAS_chr2-1_0037_misfolding → PAS_chr2-1_0037_subunit  (cytoplasm)

11460. r_PAS_chr2-1_0037_subunit_degradation
   397 H2O + 397 ATP + PAS_chr2-1_0037_subunit → 397 H+ + 397 Phosphate + 12 L-Glutamine + 25 L-Glutamate + 397 ADP + 7 L-Methionine + 11 L-Serine + 19 L-Alanine + 14 L-Aspartate + 36 Glycine + 8 L-Asparagine + 14 L-Arginine + 5 L-Tryptophan + 13 L-Phenylalanine + 22 L-Lysine + 12 L-Tyrosine + 21 L-Threonine + 4 L-Cysteine + 28 L-Leucine + 3 L-Histidine + 24 L-Valine + 13 L-Proline + 16 L-Isoleucine  (cytoplasm)

11461. PAS_chr2-1_0047 folding into c (PAS_chr2-1_0047_folding_c)
   PAS_chr2-1_0047_peptide → PAS_chr2-1_0047_folding  (cytoplasm)

11462. PAS_chr2-1_0047 Misfolding (PAS_chr2-1_0047_misfold_c)
   PAS_chr2-1_0047_folding → PAS_chr2-1_0047_misfolding  (cytoplasm)

11463. PAS_chr2-1_0047 Misfolding (PAS_chr2-1_0047_degradation_misfolding_c)
   PAS_chr2-1_0047_misfolding → PAS_chr2-1_0047_subunit  (cytoplasm)

11464. r_PAS_chr2-1_0047_subunit_degradation
   195 H2O + 195 ATP + PAS_chr2-1_0047_subunit → 195 H+ + 195 Phosphate + 3 L-Glutamine + 16 L-Glutamate + 195 ADP + 6 L-Methionine + 10 L-Serine + 11 L-Alanine + 7 L-Aspartate + 17 Glycine + 6 L-Asparagine + 5 L-Arginine + L-Tryptophan + 4 L-Phenylalanine + 12 L-Lysine + 4 L-Tyrosine + 7 L-Threonine + 5 L-Cysteine + 13 L-Leucine + 3 L-Histidine + 9 L-Valine + 4 L-Proline + 8 L-Isoleucine  (cytoplasm)

11465. PAS_chr2-1_0049_Post_translation_PSTA_sec_RAC_complex
   PAS_chr2-1_0049_peptide → PAS_chr2-1_0049_translocate_1  (cytoplasm)

11466. PAS_chr2-1_0049_Post_translation_PSTA_sec_Ssa1_Ydj1_Snl1_complex
   H2O + ATP + PAS_chr2-1_0049_translocate_1 → H+ + Phosphate + ADP + PAS_chr2-1_0049_translocate_2  (cytoplasm)

11467. PAS_chr2-1_0049_Post_translation_PSTA_sec_SEC61SEC63C_complex
   PAS_chr2-1_0049_translocate_2 → PAS_chr2-1_0049_translocate_3  (cytoplasm)

11468. PAS_chr2-1_0055_Post_translation_PSTA_sec_RAC_complex
   PAS_chr2-1_0055_peptide → PAS_chr2-1_0055_translocate_1  (cytoplasm)

11469. PAS_chr2-1_0055_Post_translation_PSTA_sec_Ssa1_Ydj1_Snl1_complex
   H2O + ATP + PAS_chr2-1_0055_translocate_1 → H+ + Phosphate + ADP + PAS_chr2-1_0055_translocate_2  (cytoplasm)

11470. PAS_chr2-1_0055_Post_translation_PSTA_sec_SEC61SEC63C_complex
   PAS_chr2-1_0055_translocate_2 → PAS_chr2-1_0055_translocate_3  (cytoplasm)

11471. PAS_chr2-1_0055_OG_EROG_Pmt2p_Pmt5p_Pmt1p_Pmt6p_Pmt4p_complex ER O-glycosylation (PAS_chr2-1_0055_OG_EROG_sec_Pmt2p_Pmt5p_Pmt1p_Pmt6p_Pmt4p_complex)
   Dolichyl phosphate D-mannose + PAS_chr2-1_0055 → Dolichyl phosphate + PAS_chr2-1_0055_OG_M1  (endoplasmic reticulum)

11472. PAS chr2-1 0055 OG M1 ERAD misfold sec Kar2p complex (PAS_chr2-1_0055_misfold_ERAD_sec_Kar2p_complex)
   18 ATP + 18 H2O + PAS_chr2-1_0055_OG_M1 → 18 ADP + 18 Phosphate + 18 H+ + PAS_chr2-1_0055_OG_M1_misf  (endoplasmic reticulum)

11473. PAS chr2-1 0055 OG M1 ERAD2B (PAS_chr2-1_0055_ERAD2B)
   PAS_chr2-1_0055_OG_M1_misf → PAS_chr2-1_0055_OG_M1_misf_G1  (endoplasmic reticulum)

11474. PAS_chr2-1_0055_OG_M1_ER no real function3 (PAS_chr2-1_0055_ERAD3B)
   PAS_chr2-1_0055_OG_M1_misf_G1 → PAS_chr2-1_0055_OG_M1_misf_G2  (endoplasmic reticulum)

11475. PAS_chr2-1_0055_OG_M1_ER no real function4 (PAS_chr2-1_0055_ERAD4B)
   PAS_chr2-1_0055_OG_M1_misf_G2 → PAS_chr2-1_0055_OG_M1_misf_G3  (endoplasmic reticulum)

11476. PAS chr2-1 0055 OG M1 GPImisfoldII (PAS_chr2-1_0055_ERAD5B)
   PAS_chr2-1_0055_OG_M1_misf_G3 → PAS_chr2-1_0055_OG_M1_misf_G4  (endoplasmic reticulum)

11477. PAS_chr2-1_0055_OG_M1_Survaliancecplx formation of misfoled protein_Yos9p_Hrd3p_Hrd1p_Usa1p_Der1p (PAS_chr2-1_0055_ERADL_sec_Ubc6p_Ubc7p_Yos9p_Hrd1p_Hrd3p_Der1p_Usa1p_complex)
   PAS_chr2-1_0055_OG_M1_misf_G4 → PAS_chr2-1_0055_OG_M1_misf_G5  (endoplasmic reticulum)

11478. PAS chr2-1 0055 OG M1 cycle accumulation (PAS_chr2-1_0055_cycle_accumulation)
   PAS_chr2-1_0055_OG_M1_misf → PAS_chr2-1_0055_OG_M1_misf2  (endoplasmic reticulum)

11479. PAS chr2-1 0055 OG M1 cycle accumulation sec acc kar2p complex (PAS_chr2-1_0055_cycle_accumulation_sec_acc_Kar2p_complex)
   180 ATP + 180 H2O + PAS_chr2-1_0055_OG_M1_misf2 → 180 ADP + 180 Phosphate + 180 H+ + PAS_chr2-1_0055_OG_M1_misfolding_acc  (endoplasmic reticulum)

11480. PAS_chr2-1_0055_OG_M1_COPII_TransM_ERGL1B_sec_Sec12p_Sar1p_Sec23p_Sec24p_Bet1p_Bos1p_complex Pre budding complex forming for soluble proteins (PAS_chr2-1_0055_COPII_TransM_ERGL1B_sec_Sec12p_Sar1p_Sec23p_Sec24p_Bet1p_Bos1p_complex)
   H2O + GTP + PAS_chr2-1_0055_OG_M1 → Phosphate + H+ + GDP + PAS_chr2-1_0055_OG_M1_COP_coated  (endoplasmic reticulum)

11481. PAS_chr2-1_0055_OG_M1_COPII_TransM_ERGL1B_sec_Sec12p_Sar1p_Shl23p_Lst1p_Bet1p_Bos1p_complex Pre budding complex forming for soluble proteins (PAS_chr2-1_0055_COPII_TransM_ERGL1B_sec_Sec12p_Sar1p_Shl23p_Lst1p_Bet1p_Bos1p_complex)
   H2O + GTP + PAS_chr2-1_0055_OG_M1 → Phosphate + H+ + GDP + PAS_chr2-1_0055_OG_M1_COP_coated  (endoplasmic reticulum)

11482. PAS_chr2-1_0057_Post_translation_PSTA_sec_RAC_complex
   PAS_chr2-1_0057_peptide → PAS_chr2-1_0057_translocate_1  (cytoplasm)

11483. PAS_chr2-1_0057_Post_translation_PSTA_sec_Ssa1_Ydj1_Snl1_complex
   H2O + ATP + PAS_chr2-1_0057_translocate_1 → H+ + Phosphate + ADP + PAS_chr2-1_0057_translocate_2  (cytoplasm)

11484. PAS_chr2-1_0057_Post_translation_PSTA_sec_SEC61SEC63C_complex
   PAS_chr2-1_0057_translocate_2 → PAS_chr2-1_0057_translocate_3  (cytoplasm)

11485. PAS_chr2-1_0060 folding into c (PAS_chr2-1_0060_folding_c)
   PAS_chr2-1_0060_peptide → PAS_chr2-1_0060_folding  (cytoplasm)

11486. PAS_chr2-1_0060 Misfolding (PAS_chr2-1_0060_misfold_c)
   PAS_chr2-1_0060_folding → PAS_chr2-1_0060_misfolding  (cytoplasm)

11487. PAS_chr2-1_0060 Misfolding (PAS_chr2-1_0060_degradation_misfolding_c)
   PAS_chr2-1_0060_misfolding → PAS_chr2-1_0060_subunit  (cytoplasm)

11488. r_PAS_chr2-1_0060_subunit_degradation
   301 H2O + 301 ATP + PAS_chr2-1_0060_subunit → 301 H+ + 301 Phosphate + 16 L-Glutamine + 18 L-Glutamate + 301 ADP + 7 L-Methionine + 19 L-Serine + 11 L-Alanine + 14 L-Aspartate + 11 Glycine + 12 L-Asparagine + 7 L-Arginine + 2 L-Tryptophan + 17 L-Phenylalanine + 13 L-Lysine + 3 L-Tyrosine + 16 L-Threonine + 2 L-Cysteine + 20 L-Leucine + 6 L-Histidine + 13 L-Valine + 13 L-Proline + 13 L-Isoleucine  (cytoplasm)

11489. PAS_chr2-1_0065_Post_translation_PSTA_sec_RAC_complex
   PAS_chr2-1_0065_peptide → PAS_chr2-1_0065_translocate_1  (cytoplasm)

11490. PAS_chr2-1_0065_Post_translation_PSTA_sec_Ssa1_Ydj1_Snl1_complex
   H2O + ATP + PAS_chr2-1_0065_translocate_1 → H+ + Phosphate + ADP + PAS_chr2-1_0065_translocate_2  (cytoplasm)

11491. PAS_chr2-1_0065_Post_translation_PSTA_sec_SEC61SEC63C_complex
   PAS_chr2-1_0065_translocate_2 → PAS_chr2-1_0065_translocate_3  (cytoplasm)

11492. PAS_chr2-1_0067 folding into c (PAS_chr2-1_0067_folding_c)
   PAS_chr2-1_0067_peptide → PAS_chr2-1_0067_folding  (cytoplasm)

11493. PAS_chr2-1_0067 Misfolding (PAS_chr2-1_0067_misfold_c)
   PAS_chr2-1_0067_folding → PAS_chr2-1_0067_misfolding  (cytoplasm)

11494. PAS_chr2-1_0067 Misfolding (PAS_chr2-1_0067_degradation_misfolding_c)
   PAS_chr2-1_0067_misfolding → PAS_chr2-1_0067_subunit  (cytoplasm)